A KEGG organism pathway
Organism: Methanonatronarchaeum sp. AMET6-2 (Prokaryotes > Archaea > Methanobacteriota > Methanonatronarchaeum)
The steps and any description are KEGG's general ones. This genome's genes are matched to them by orthology.

Reaction sequence 1:
1. UMP <=> UDP. ATP + UMP <=> ADP + UDP (R00158, EC 2.7.4.22). Catalysed by uridylate kinase: pyrH (MU439_02430).
2. UDP <=> UTP. ATP + UDP <=> ADP + UTP (R00156, EC 2.7.4.6). Catalysed by nucleoside-diphosphate kinase: ndk (MU439_03030).
3. UTP => CTP. ATP + UTP + Ammonia <=> ADP + Orthophosphate + CTP (R00571, EC 6.3.4.2). Catalysed by CTP synthase: pyrG (MU439_01630). Alternatively: ATP + UTP + L-Glutamine + H2O <=> ADP + Orthophosphate + CTP + L-Glutamate (R00573, EC 6.3.4.2). Catalysed by CTP synthase: pyrG.
4. CTP <=> CDP. ATP + CDP <=> ADP + CTP (R00570, EC 2.7.4.6). Catalysed by nucleoside-diphosphate kinase: ndk.

Reaction sequence 2:
1. IMP => N6-(1,2-Dicarboxyethyl)-AMP. GTP + IMP + L-Aspartate <=> GDP + Orthophosphate + N6-(1,2-Dicarboxyethyl)-AMP (R01135, EC 6.3.4.4). Catalysed by adenylosuccinate synthase: MU439_01620.
2. N6-(1,2-Dicarboxyethyl)-AMP => AMP. N6-(1,2-Dicarboxyethyl)-AMP <=> Fumarate + AMP (R01083, EC 4.3.2.2). Catalysed by adenylosuccinate lyase: purB (MU439_01990).
3. AMP <=> ADP. ATP + AMP <=> 2 ADP (R00127, EC 2.7.4.3). Catalysed by adenylate kinase: MU439_03540; adenylate kinase: MU439_06925.
4. ADP <=> ATP. ATP + NDP <=> ADP + Nucleoside triphosphate (R00331, EC 2.7.4.6). Catalysed by nucleoside-diphosphate kinase: ndk.

Reaction sequence 3 (genes listed for only part of it):
1. ADP => dADP. Reaction R02017. No gene is listed for this step.
2. dADP <=> dATP. ATP + dADP <=> ADP + dATP (R01137, EC 2.7.4.6). Catalysed by nucleoside-diphosphate kinase: ndk.
3. New starting compound: GDP => dGDP. Reaction R02019. No gene is listed for this step.
4. dGDP <=> dGTP. ATP + dGDP <=> ADP + dGTP (R01857, EC 2.7.4.6). Catalysed by nucleoside-diphosphate kinase: ndk.
5. New starting compound: CDP => dCDP. Reaction R02024. No gene is listed for this step.
6. dCDP <=> dCTP. ATP + dCDP <=> ADP + dCTP (R02326, EC 2.7.4.6). Catalysed by nucleoside-diphosphate kinase: ndk.
7. New starting compound: UDP <=> dUDP. Reaction R02018. No gene is listed for this step.
8. dUDP <=> dUTP. ATP + dUDP <=> ADP + dUTP (R02331, EC 2.7.4.6). Catalysed by nucleoside-diphosphate kinase: ndk.

Reaction sequence 4 (genes listed for only part of it):
1. UDP <=> dUDP. Reaction R02018. No gene is listed for this step.
2. dUDP <=> dUTP. Reaction R02331 (ndk), as in step 8 of reaction sequence 3.
3. dUTP => dUMP. Reaction R02100. No gene is listed for this step.
4. dUMP => dTMP. 5,10-Methylenetetrahydrofolate + dUMP + NADPH + H+ <=> Tetrahydrofolate + dTMP + NADP+ (R06613, EC 2.1.1.148). Catalysed by thymidylate synthase (FAD): thyX (MU439_03350).
5. dTMP => dTDP. ATP + dTMP <=> ADP + dTDP (R02094, EC 2.7.4.9). Catalysed by dTMP kinase: tmk (MU439_03645).
6. dTDP <=> dTTP. ATP + dTDP <=> ADP + dTTP (R02093, EC 2.7.4.6). Catalysed by nucleoside-diphosphate kinase: ndk.

Reaction sequence 5 (genes listed for only part of it):
1. IMP => Xanthosine 5'-phosphate. Reaction R01130. No gene is listed for this step.
2. Xanthosine 5'-phosphate => GMP. ATP + Xanthosine 5'-phosphate + Ammonia <=> AMP + Diphosphate + GMP (R01230, EC 6.3.5.2). Catalysed by GMP synthase (glutamine-hydrolysing): MU439_03085, guaA (MU439_06940). Alternatively: ATP + Xanthosine 5'-phosphate + L-Glutamine + H2O <=> AMP + Diphosphate + GMP + L-Glutamate (R01231, EC 6.3.5.2). Catalysed by GMP synthase (glutamine-hydrolysing): MU439_03085, guaA.
3. GMP <=> GDP. Reaction R00332. No gene is listed for this step.
4. GDP <=> GTP. ATP + GDP <=> ADP + GTP (R00330, EC 2.7.4.6). Catalysed by nucleoside-diphosphate kinase: ndk.

Further reactions:
* IMP => Inosine. IMP + H2O <=> Inosine + Orthophosphate (R01126, EC 3.1.3.5). Catalysed by 5'/3'-nucleotidase: surE (MU439_01040).
* AMP => Adenosine. AMP + H2O <=> Adenosine + Orthophosphate (R00183, EC 3.1.3.5). Catalysed by 5'/3'-nucleotidase: surE.
* GMP => Guanosine. GMP + H2O <=> Guanosine + Orthophosphate (R01227, EC 3.1.3.5). Catalysed by 5'/3'-nucleotidase: surE.
* AMP => Adenine. AMP + Orthophosphate <=> Adenine + D-Ribose 1,5-bisphosphate (R10836, EC 2.4.2.57). Catalysed by AMP phosphorylase: MU439_00575.
* Adenine => Hypoxanthine. Adenine + H2O <=> Hypoxanthine + Ammonia (R01244, EC 3.5.4.2). Catalysed by adenine deaminase: ade (MU439_06140).
* Hypoxanthine => IMP. IMP + Diphosphate <=> Hypoxanthine + 5-Phospho-alpha-D-ribose 1-diphosphate (R01132, EC 2.4.2.8). Catalysed by hypoxanthine phosphoribosyltransferase: hpt (MU439_06135).
* dGMP => Deoxyguanosine. dGMP + H2O <=> Deoxyguanosine + Orthophosphate (R01968, EC 3.1.3.5). Catalysed by 5'/3'-nucleotidase: surE.
* Guanine => GMP. GMP + Diphosphate <=> Guanine + 5-Phospho-alpha-D-ribose 1-diphosphate (R01229, EC 2.4.2.8). Catalysed by hypoxanthine phosphoribosyltransferase: hpt.
* UMP => Uridine. UMP + H2O <=> Uridine + Orthophosphate (R00963, EC 3.1.3.5). Catalysed by 5'/3'-nucleotidase: surE.
* UMP => Uracil. UMP + Orthophosphate <=> Uracil + D-Ribose 1,5-bisphosphate (R10838, EC 2.4.2.57). Catalysed by AMP phosphorylase: MU439_00575.
* CMP => Cytidine. CMP + H2O <=> Cytidine + Orthophosphate (R00511, EC 3.1.3.5). Catalysed by 5'/3'-nucleotidase: surE.
* Cytidine => CMP. ATP + Cytidine <=> ADP + CMP (R00513, EC 2.7.1.213). Catalysed by nucleoside kinase: MU439_05570.
* CMP <=> CDP. ATP + CMP <=> ADP + CDP (R00512, EC 2.7.4.25). Catalysed by CMP/dCMP kinase: MU439_03550.
* CMP => Cytosine. CMP + Orthophosphate <=> Cytosine + D-Ribose 1,5-bisphosphate (R10837, EC 2.4.2.57). Catalysed by AMP phosphorylase: MU439_00575.
* dCMP => dUMP. dCMP + H2O <=> dUMP + Ammonia (R01663, EC 3.5.4.12). Catalysed by dCMP deaminase: MU439_01415.
* dUMP => dUDP. ATP + dUMP <=> ADP + dUDP (R02098, EC 2.7.4.9). Catalysed by dTMP kinase: tmk.
* dUMP => Deoxyuridine. dUMP + H2O <=> Deoxyuridine + Orthophosphate (R02102, EC 3.1.3.5). Catalysed by 5'/3'-nucleotidase: surE.
* dCMP => Deoxycytidine. dCMP + H2O <=> Deoxycytidine + Orthophosphate (R01664, EC 3.1.3.5). Catalysed by 5'/3'-nucleotidase: surE.
* dCMP <=> dCDP. ATP + dCMP <=> ADP + dCDP (R01665, EC 2.7.4.25). Catalysed by CMP/dCMP kinase: MU439_03550.
* dCTP => dUTP. dCTP + H2O <=> dUTP + Ammonia (R02325, EC 3.5.4.13). Catalysed by dCTP deaminase: MU439_01205.
* dTMP => Thymidine. dTMP + H2O <=> Thymidine + Orthophosphate (R01569, EC 3.1.3.5). Catalysed by 5'/3'-nucleotidase: surE.
* Inosine <=> IMP. ATP + Inosine <=> ADP + IMP (R01131, EC 2.7.1.73). Catalysed by nucleoside kinase: MU439_05570.
* Xanthine => Xanthosine 5'-phosphate. Xanthosine 5'-phosphate + Diphosphate <=> Xanthine + 5-Phospho-alpha-D-ribose 1-diphosphate (R02142, EC 2.4.2.8). Catalysed by hypoxanthine phosphoribosyltransferase: hpt.
* Xanthosine 5'-phosphate => Xanthosine. Xanthosine 5'-phosphate + H2O <=> Xanthosine + Orthophosphate (R02719, EC 3.1.3.5). Catalysed by 5'/3'-nucleotidase: surE.
* ATP => ADP. ATP + H2O <=> ADP + Orthophosphate (R00086, EC 3.6.1.15). Catalysed by nucleoside-triphosphatase: MU439_06580.
* Guanosine <=> GMP. ATP + Guanosine <=> ADP + GMP (R01228, EC 2.7.1.73). Catalysed by nucleoside kinase: MU439_05570.
* XTP => Xanthosine 5'-phosphate. XTP + H2O <=> Xanthosine 5'-phosphate + Diphosphate (R02720, EC 3.6.1.66). Catalysed by XTP/dITP diphosphohydrolase: MU439_04535.
* dIDP <=> dITP. ATP + dIDP <=> ADP + dITP (R03530, EC 2.7.4.6). Catalysed by nucleoside-diphosphate kinase: ndk.
* dITP => 2'-Deoxyinosine 5'-phosphate. dITP + H2O <=> 2'-Deoxyinosine 5'-phosphate + Diphosphate (R03531, EC 3.6.1.66). Catalysed by XTP/dITP diphosphohydrolase: MU439_04535.
* 2'-Deoxyinosine 5'-phosphate => Deoxyinosine. 2'-Deoxyinosine 5'-phosphate + H2O <=> Deoxyinosine + Orthophosphate (R12958, EC 3.1.3.5). Catalysed by 5'/3'-nucleotidase: surE.
* IDP <=> ITP. ATP + IDP <=> ADP + ITP (R00722, EC 2.7.4.6). Catalysed by nucleoside-diphosphate kinase: ndk.
* dAMP <=> dADP. ATP + dAMP <=> ADP + dADP (R01547, EC 2.7.4.3). Catalysed by adenylate kinase: MU439_03540; adenylate kinase: MU439_06925.
* dAMP => Deoxyadenosine. dAMP + H2O <=> Deoxyadenosine + Orthophosphate (R02088, EC 3.1.3.5). Catalysed by 5'/3'-nucleotidase: surE.

The pathway described above: Nucleotide metabolism - Methanonatronarchaeum sp. AMET6-2
KEGG pathway meam01232
Class: Pathway map

Modules complete in this genome:
* Adenine ribonucleotide biosynthesis, IMP => ADP,ATP (M00049)
* Pyrimidine ribonucleotide biosynthesis, UMP => UDP/UTP,CDP/CTP (M00052)
